benzimidazolyl adenosylcobamide biosynthesis from adenosylcobinamide-GDP in an organism or community that the file does not name
Subsystem of output_pathwaytools_UTI89 (PaulineGHG/aucomana), a genome-scale metabolic model of an organism or community that the file does not name. It holds 3 reactions and 5 genes.

1. CobT, subunit of dimethylbenzimidazole phosphoribosyltransferase
   β-nicotinate D-ribonucleotide + benzimidazole -> benzimidazole ribotide phosphate + H+ + nicotinate  (cytosol)
   Genes: (UTI89_C1249) or (UTI89_C2229) or (UTI89_C1248)

2. cobalamin 5'-phosphate synthase / cobalamin synthase
   adenosylcobinamide-GDP + benzimidazole ribotide phosphate -> Coα-[α-(benzimidazolyl)]-Coβ-adenosylcobamide 5'-phosphate + GMP + H+  (cytosol)
   Genes: UTI89_C2230

3. alpha-ribazole-5'-phosphate phosphatase
   Coα-[α-(benzimidazolyl)]-Coβ-adenosylcobamide 5'-phosphate + H2O -> Coα-[α-(benzimidazolyl)]-Coβ-adenosylcobamide + phosphate  (cytosol)
   Genes: UTI89_C0641